Pyruvate metabolism in Akkermansia muciniphila 2 (metagenomic species pangenome msp_0070)
Subsystem of Gut microbiome atlas model msp_0070, a genome-scale metabolic model of Akkermansia muciniphila 2 (metagenomic species pangenome msp_0070). It holds 11 reactions.
The model file names no subsystems; reactions are grouped by the subsystem or pathway that their identifiers have in BiGG, VMH, KEGG or MetaCyc, so a group may be only a fragment of its pathway.

reaction | equation | compartment | EC | gene rule | PMID
rxn00151: ATP:pyruvate,orthophosphate phosphotransferase | PPi + AMP + Phosphoenolpyruvate -> ATP + Phosphate + Pyruvate + H+ | cytosol | 2.7.9.1 | - | -
rxn00157: Acetyl-CoA:formate C-acetyltransferase | CoA + Pyruvate -> Acetyl-CoA + Formate | cytosol | 2.3.1.54 | - | -
rxn00170: Acetyl-CoA hydrolase | H2O + Acetyl-CoA -> CoA + Acetate + H+ | cytosol | 3.1.2.1 | - | -
rxn02253: Pyruvate:ferricytochrome-b1 oxidoreductase | CO2 + Acetate + 2 H+ + Ferrocytochrome b1 -> H2O + Pyruvate + Ferricytochrome b1 | cytosol | 1.2.2.2 | - | -
rxn00159: (S)-Malate:NADP+ oxidoreductase(oxaloacetate-decarboxylating) | NAD + L-Malate <-> NADH + CO2 + Pyruvate | cytosol | 1.1.1.38, 1.1.1.39, 1.1.1.40, 4.1.1.3 | - | -
rxn00161: (S)-Malate:NADP+ oxidoreductase(oxaloacetate-decarboxylating) | NADP + L-Malate <-> NADPH + CO2 + Pyruvate | cytosol | 1.1.1.38, 1.1.1.39, 1.1.1.40, 4.1.1.3 | - | -
rxn00500: (R)-Lactate:NAD+ oxidoreductase | NADH + Pyruvate + H+ -> NAD + D-Lactate | cytosol | 1.1.1.28 | - | -
rxn00162: Oxaloacetate carboxy-lyase | Oxaloacetate + H+ -> CO2 + Pyruvate | cytosol | 4.1.1.3 | - | -
rxn01274: S-(2-Hydroxyacyl)glutathione hydrolase | H2O + (R)-S-Lactoylglutathione -> GSH + H+ + D-Lactate | cytosol | 3.1.2.6 | - | -
rxn01667: NTP:pyruvate O2-phosphotransferase | Phosphoenolpyruvate + NDP -> Pyruvate + NTP | cytosol | 2.7.1.40 | - | -
rxn01831: (R)-Lactaldehyde:NAD+ oxidoreductase | NADH + H+ + 2-Oxopropanal -> NAD + D-Lactaldehyde | cytosol | 1.1.1.78, 1.1.1.79, 1.1.1.21 | - | -